Gut microbiome atlas model msp_0868: Arginine and proline metabolism
Organism: Lachnospiraceae bacterium 2 1 46FAA (metagenomic species pangenome msp_0868)
23 reactions.
The model file names no subsystems; reactions are grouped by the subsystem or pathway that their identifiers have in BiGG, VMH, KEGG or MetaCyc, so a group may be only a fragment of its pathway.

1. ATP:L-glutamate 5-phosphotransferase, EC 2.7.2.11
   ATP + L-Glutamate + H+ <=> ADP + L-Glutamyl 5-phosphate  (cytosol)

2. L-Arginine amidinohydrolase, EC 3.5.3.1
   H2O + L-Arginine => Ornithine + Urea  (cytosol)

3. L-Ornithine carboxy-lyase, EC 4.1.1.17
   Ornithine + H+ => CO2 + Putrescine  (cytosol)

4. Acetyl-CoA:alkane-alpha,omega-diamine N-acetyltransferase, EC 2.3.1.57
   Acetyl-CoA + Putrescine => CoA + H+ + N-Acetylputrescine  (cytosol)

5. L-Ornithine ammonia-lyase(cyclizing), EC 4.3.1.12
   Ornithine => NH3 + H+ + L-Proline  (cytosol)

6. L-Proline:NAD+ 5-oxidoreductase, EC 1.5.1.2
   NAD + L-Proline <=> NADH + H+ + 1-Pyrroline-5-carboxylate  (cytosol)

7. L-Proline:NADP+ 5-oxidoreductase, EC 1.5.1.2
   NADP + L-Proline <=> NADPH + H+ + 1-Pyrroline-5-carboxylate  (cytosol)

8. L-Proline racemase, EC 5.1.1.4
   L-Proline <=> D-Proline  (cytosol)

9. 5-Aminopentanoate:lipoate oxidoreductase (cyclizing), EC 1.4.1.12, 1.21.4.1
   H+ + D-Proline + Dihydrolipoate => 5-Aminopentanoate + Lipoate  (cytosol)

10. Carbamoyl-phosphate:L-ornithine carbamoyltransferase, EC 2.1.3.3
   Ornithine + Carbamoylphosphate => Phosphate + 2 H+ + Citrulline  (cytosol)

11. L-Arginine,NADPH:oxygen oxidoreductase (nitric-oxide-forming), EC 1.14.13.39
   3 NADPH + 4 O2 + 2 L-Arginine + 3 H+ <=> 4 H2O + 3 NADP + 2 Citrulline + 2 NO  (cytosol)

12. Urea:carbon-dioxide ligase (ADP-forming), EC 6.3.4.6
   ATP + Urea + H2CO3 => ADP + Phosphate + H+ + Allophanate  (cytosol)

13. Urea-1-carboxylate amidohydrolase, EC 3.5.1.54
   H2O + 3 H+ + Allophanate => 2 CO2 + 2 NH3  (cytosol)

14. L-Arginine carboxy-lyase, EC 4.1.1.19
   L-Arginine + H+ => CO2 + Agmatine  (cytosol)

15. N-Carbamoylputrescine amidohydrolase, EC 3.5.1.53
   H2O + 2 H+ + N-Carbamoylputrescine => CO2 + NH3 + Putrescine  (cytosol)

16. 4-Aminobutyraldehyde:NAD+ oxidoreductase, EC 1.2.1.3
   H2O + NADP + 4-Aminobutanal => NADPH + 2 H+ + GABA  (cytosol)

17. alpha-Aminobutyryl histidine hydrolase, EC 3.4.13.3
   H2O + Homocarnosine <=> L-Histidine + GABA  (cytosol)

18. 4-aminobutanal:NAD+ 1-oxidoreductase, EC 1.2.1.19, 1.2.1.3
   H2O + NAD + 4-Aminobutanal => NADH + 2 H+ + GABA  (cytosol)

19. Creatinine iminohydrolase, EC 3.5.4.21
   H2O + H+ + Creatinine => NH3 + N-Methylhydantoin  (cytosol)

20. trans-4-Hydroxy-L-proline:NAD+ 5-oxidoreductase, EC 1.5.1.2, 1.5.1.12
   NAD + trans-4-Hydroxy-L-proline <=> NADH + H+ + 3-Hydroxy-L-1-pyrroline-5-carboxylate  (cytosol)

21. trans-4-Hydroxy-L-proline:NADP+ 5-oxidoreductase, EC 1.5.1.2, 1.5.1.12
   NADP + trans-4-Hydroxy-L-proline <=> NADPH + H+ + 3-Hydroxy-L-1-pyrroline-5-carboxylate  (cytosol)

22. trans-L-3-Hydroxyproline hydro-lyase, EC 4.2.1.77
   trans-L-3-Hydroxyproline => H2O + 1-Pyrroline-2-carboxylate  (cytosol)

23. N4-Acetylaminobutanal:NAD+ oxidoreductase, EC 1.2.1.3
   H2O + NAD + N4-Acetylaminobutanal => NADH + 2 H+ + 4-Acetamidobutanoate  (cytosol)